# Benzoate degradation - Burkholderia mallei 23344
KEGG pathway bmal00362
Organism: Burkholderia mallei 23344 (Prokaryotes > Bacteria > Betaproteobacteria > Burkholderia)
Genes are placed on KEGG's reference pathway by orthology. The organism may not use every step.
Class: Metabolism > Xenobiotics biodegradation and metabolism

## Catechol ortho-cleavage, catechol => 3-oxoadipate (module M00568, complete in this genome)
Step 1: Catechol => cis,cis-Muconate. Catechol + Oxygen <=> cis,cis-Muconate (R00817, EC 1.13.11.1). Catalysed by catechol 1,2-dioxygenase: catA (DM55_3518).
Step 2: cis,cis-Muconate <=> (S)-5-Oxo-2,5-dihydrofuran-2-acetate (R06989, EC 5.5.1.1). Catalysed by muconate cycloisomerase: DM55_3517.
Step 3: (S)-5-Oxo-2,5-dihydrofuran-2-acetate <=> 2-Oxo-2,3-dihydrofuran-5-acetate (R06990, EC 5.3.3.4). Catalysed by muconolactone D-isomerase: catC (DM55_3519).
Step 4: 2-Oxo-2,3-dihydrofuran-5-acetate => 3-Oxoadipate. 2-Oxo-2,3-dihydrofuran-5-acetate + H2O <=> 3-Oxoadipate (R02991, EC 3.1.1.24). Catalysed by 3-oxoadipate enol-lactonase: pcaD (DM55_3649).

## Further reactions
- Cyclohexane-1-carboxylate => trans-4-Hydroxycyclohexanecarboxylate. Cyclohexane-1-carboxylate + 2 Reduced ferredoxin + Oxygen + 2 H+ <=> trans-4-Hydroxycyclohexanecarboxylate + 2 Oxidized ferredoxin + H2O (R13327, EC 1.14.15.40). Catalysed by 3-phenylpropionate/trans-cinnamate dioxygenase ferredoxin reductase component: DM55_4196; ferredoxin, 2Fe-2S: fdx (DM55_341).
- 2-Hydroxymuconate <=> gamma-Oxalocrotonate (R03966, EC 5.3.2.6). Catalysed by 4-oxalocrotonate tautomerase: DM55_3440.
- 3-Oxoadipate => 3-Oxoadipyl-CoA. Succinyl-CoA + 3-Oxoadipate <=> Succinate + 3-Oxoadipyl-CoA (R02990, EC 2.8.3.6). Catalysed by 3-oxoadipate CoA-transferase, alpha subunit: pcaI (DM55_3652); 3-oxoadipate CoA-transferase, beta subunit: pcaJ (DM55_3651).
- 3-Oxoadipyl-CoA => Succinyl-CoA + Acetyl-CoA. Succinyl-CoA + Acetyl-CoA <=> CoA + 3-Oxoadipyl-CoA (R00829, EC 2.3.1.16, 2.3.1.174). Catalysed by acetyl-CoA acyltransferase: DM55_1602, DM55_73; 3-oxoadipyl-CoA thiolase: pcaF (DM55_4123).
- 3,4-Dihydroxybenzoate => 3-Carboxy-cis,cis-muconate. 3,4-Dihydroxybenzoate + Oxygen <=> 3-Carboxy-cis,cis-muconate (R01631, EC 1.13.11.3). Catalysed by protocatechuate 3,4-dioxygenase, alpha subunit: pcaG (DM55_4531); protocatechuate 3,4-dioxygenase, beta subunit: pcaH (DM55_4532).
- 3-Carboxy-cis,cis-muconate => 2-Carboxy-2,5-dihydro-5-oxofuran-2-acetate. 2-Carboxy-2,5-dihydro-5-oxofuran-2-acetate <=> 3-Carboxy-cis,cis-muconate (R03307, EC 5.5.1.2). Catalysed by 3-carboxy-cis,cis-muconate cycloisomerase: pcaB (DM55_3650).
- 2-Carboxy-2,5-dihydro-5-oxofuran-2-acetate <=> 2-Oxo-2,3-dihydrofuran-5-acetate. 2-Carboxy-2,5-dihydro-5-oxofuran-2-acetate <=> 2-Oxo-2,3-dihydrofuran-5-acetate + CO2 (R03470, EC 4.1.1.44). Catalysed by 4-carboxymuconolactone decarboxylase: DM55_12, pcaC (DM55_3648), DM55_3721, DM55_4231.
- 4-Hydroxybenzoate <=> 3,4-Dihydroxybenzoate. 4-Hydroxybenzoate + Oxygen + NADPH + H+ <=> 3,4-Dihydroxybenzoate + NADP+ + H2O (R01298, EC 1.14.13.2). Catalysed by p-hydroxybenzoate 3-monooxygenase: pobA (DM55_3653).
- Pimeloyl-CoA => 6-Carboxyhex-2-enoyl-CoA. Pimeloyl-CoA + NAD+ <=> 6-Carboxyhex-2-enoyl-CoA + NADH + H+ (R05311, EC 1.3.1.62). Catalysed by pimeloyl-CoA dehydrogenase large subunit: DM55_2624; pimeloyl-CoA dehydrogenase small subunit: DM55_2625, DM55_798.
- 3-Hydroxypimeloyl-CoA => 3-Oxopimeloyl-CoA. 3-Hydroxypimeloyl-CoA + NAD+ <=> 3-Oxopimeloyl-CoA + NADH + H+ (R05305, EC 1.1.1.35). Catalysed by 3-hydroxyacyl-CoA dehydrogenase / enoyl-CoA hydratase / 3-hydroxybutyryl-CoA epimerase: DM55_1174; 3-hydroxyacyl-CoA dehydrogenase: DM55_1601, DM55_75, DM55_796.
- 3-Oxopimeloyl-CoA => Glutaryl-CoA. 3-Oxopimeloyl-CoA + CoA <=> Glutaryl-CoA + Acetyl-CoA (R05586, EC 2.3.1.16). Catalysed by acetyl-CoA acyltransferase: DM55_1602, DM55_73.
- Glutaryl-CoA => Crotonoyl-CoA. Glutaryl-CoA + Electron-transferring flavoprotein <=> Crotonoyl-CoA + Reduced electron-transferring flavoprotein + CO2 (R02488, EC 1.3.8.6). Catalysed by glutaryl-CoA dehydrogenase: DM55_2391.
- Crotonoyl-CoA => (S)-3-Hydroxybutanoyl-CoA. (S)-3-Hydroxybutanoyl-CoA <=> Crotonoyl-CoA + H2O (R03026, EC 4.2.1.17). Catalysed by enoyl-CoA hydratase: DM55_4125; 3-hydroxyacyl-CoA dehydrogenase / enoyl-CoA hydratase / 3-hydroxybutyryl-CoA epimerase: DM55_1174.
- Acetoacetyl-CoA => Acetyl-CoA. 2 Acetyl-CoA <=> CoA + Acetoacetyl-CoA (R00238, EC 2.3.1.16, 2.3.1.9). Catalysed by acetyl-CoA C-acetyltransferase: DM55_73, DM55_1175, DM55_3164, DM55_3169, DM55_605; acetyl-CoA acyltransferase: DM55_1602, DM55_73.
- Benzoate => (1R,6S)-1,6-Dihydroxycyclohexa-2,4-diene-1-carboxylate. Benzoate + NADH + H+ + Oxygen <=> (1R,6S)-1,6-Dihydroxycyclohexa-2,4-diene-1-carboxylate + NAD+ (R05621, EC 1.14.12.10). Catalysed by benzoate/toluate 1,2-dioxygenase subunit alpha: benA (DM55_3531); benzoate/toluate 1,2-dioxygenase subunit beta: benB (DM55_3532); benzoate/toluate 1,2-dioxygenase reductase component: benC (DM55_3533).
- (1R,6S)-1,6-Dihydroxycyclohexa-2,4-diene-1-carboxylate => Catechol. (1R,6S)-1,6-Dihydroxycyclohexa-2,4-diene-1-carboxylate + NAD+ <=> Catechol + NADH + CO2 + H+ (R00813, EC 1.3.1.25). Catalysed by dihydroxycyclohexadiene carboxylate dehydrogenase: DM55_3534.
- Benzoate => (1R,6S)-1,6-Dihydroxycyclohexa-2,4-diene-1-carboxylate. Benzoate + NADPH + H+ + Oxygen <=> (1R,6S)-1,6-Dihydroxycyclohexa-2,4-diene-1-carboxylate + NADP+ (R05622, EC 1.14.12.10). Catalysed by benzoate/toluate 1,2-dioxygenase subunit alpha: benA; benzoate/toluate 1,2-dioxygenase subunit beta: benB; benzoate/toluate 1,2-dioxygenase reductase component: benC.

## Modules complete in this genome
- Benzoate degradation, benzoate => catechol / methylbenzoate => methylcatechol (M00551)
- Catechol ortho-cleavage, catechol => 3-oxoadipate (M00568)
